Pathway: Selenocompound metabolism - Burkholderia pseudomallei 1106a
KEGG pathway bpl00450
Organism: Burkholderia pseudomallei 1106a (Prokaryotes > Bacteria > Betaproteobacteria > Burkholderia)
The steps and any description are KEGG's general ones. This genome's genes are matched to them by orthology.
Only part of this genome's gene assignments is listed here.
Class: Metabolism > Metabolism of other amino acids

## Reactions
* Hydrogen selenide => Selenophosphoric acid. ATP + Hydrogen selenide + H2O <=> AMP + Selenophosphoric acid + Orthophosphate (R03595, EC 2.7.9.3). Catalysed by selenide, water dikinase: selD (BURPS1106A_A0405).
* L-Seryl-tRNA(Sec) + Selenophosphoric acid => L-Selenocysteinyl-tRNA(Sec). L-Seryl-tRNA(Sec) + Selenophosphoric acid <=> L-Selenocysteinyl-tRNA(Sec) + Orthophosphate (R08219, EC 2.9.1.1). Catalysed by L-seryl-tRNA(Ser) seleniumtransferase: selA (BURPS1106A_A2255).
* Selenate => Adenylyl selenate. ATP + Selenate <=> Diphosphate + Adenylyl selenate (R04929, EC 2.7.7.4). Catalysed by sulfate adenylyltransferase subunit 1: cysN (BURPS1106A_1017); sulfate adenylyltransferase subunit 2: cysD (BURPS1106A_1016), cysD (BURPS1106A_2563).
* L-Selenocystathionine => Selenohomocysteine. L-Selenocystathionine + H2O <=> Selenohomocysteine + Ammonia + Pyruvate (R04941, EC 4.4.1.13). Catalysed by cysteine-S-conjugate beta-lyase: metC (BURPS1106A_2195).
* Selenohomocysteine => L-Selenomethionine. Selenohomocysteine + 5-Methyltetrahydropteroyltri-L-glutamate <=> L-Selenomethionine + Tetrahydropteroyltri-L-glutamate (R09365, EC 2.1.1.13, 2.1.1.14). Catalysed by 5-methyltetrahydrofolate--homocysteine methyltransferase: metH (BURPS1106A_0433), metH (BURPS1106A_0434); 5-methyltetrahydropteroyltriglutamate--homocysteine methyltransferase: metE (BURPS1106A_2985).
* L-Selenomethionine => Methaneselenol. L-Selenomethionine + H2O <=> Methaneselenol + Ammonia + 2-Oxobutanoate (R04770, EC 4.4.1.11). Catalysed by methionine-gamma-lyase: BURPS1106A_A1255.
* L-Selenomethionine => Selenomethionyl-tRNA(Met). ATP + L-Selenomethionine + tRNA(Met) <=> AMP + Diphosphate + Selenomethionyl-tRNA(Met) (R04773, EC 6.1.1.10). Catalysed by methionyl-tRNA synthetase: metG (BURPS1106A_1057).
* Selenite => Hydrogen selenide. Hydrogen selenide + 3 NADP+ + 3 H2O <=> Selenite + 3 NADPH + 5 H+ (R03596, EC 1.8.1.9). Catalysed by thioredoxin reductase (NADPH): trxB (BURPS1106A_3045).
* Methylselenic acid => Methaneselenol. 2 NADPH + 2 H+ + Methylselenic acid <=> 2 NADP+ + 2 H2O + Methaneselenol (R09372, EC 1.8.1.9). Catalysed by thioredoxin reductase (NADPH): trxB.
